One subsystem of 698959.3 (emmamglass/Gardnerella_Pangenome), a genome-scale metabolic model of Gardnerella pickettii 00703C2mash: 4 reactions and 3 genes.
The model file names no subsystems; reactions are grouped by the subsystem or pathway that their identifiers have in BiGG, VMH, KEGG or MetaCyc, so a group may be only a fragment of its pathway.
Gene identifiers with a prefix, such as sbr:SY1_23010, appear to be sequence matches in KEGG and can belong to other species.

reaction | equation | compartment | EC | gene rule | PMID
ATP:riboflavin 5'-phosphotransferase | Riboflavin + ATP <=> FMN + ADP | cytosol | 2.7.1.26 | sbr:SY1_23010 or gvg:HMPREF0421_20346 | -
ATP:FMN adenylyltransferase | ATP + FMN => FAD + PPi | cytosol | 2.7.7.2 | sbr:SY1_23010 or gvg:HMPREF0421_20346 | -
5-amino-6-(5-phosphoribitylamino)uracil phosphatase | 5-Amino-6--5-phosphoribitylaminouracil + H2O => 4--1-D-Ribitylamino-5-aminouracil + Phosphate | cytosol | 3.1.3.-, 3.1.3.104 | clt:CM240_0372 | -
FAD nucleotidohydrolase | FAD + H2O => FMN + AMP + 2 H+ | cytosol | 3.6.1.18, 3.6.1.9 | - | -

Genes: sbr:SY1_23010, gvg:HMPREF0421_20346, clt:CM240_0372

Subsystem: Riboflavin metabolism